A KEGG organism pathway
Organism: Salipiger abyssi (Prokaryotes > Bacteria > Alphaproteobacteria > Salipiger)
Derived from the reference map by orthology, which does not show that the pathway is active here.

## Reaction sequence 1
1) Nitrate => Nitrite. Nitrite + Acceptor + H2O <=> Nitrate + Reduced acceptor (R00798, EC 1.7.99.-). Catalysed by assimilatory nitrate reductase catalytic subunit: Ga0080574_TMP1161.
2) Nitrite => Ammonia. Ammonia + 3 NAD+ + 2 H2O <=> Nitrite + 3 NADH + 3 H+ (R00787, EC 1.7.1.4). Catalysed by nitrite reductase [NAD(P)H] small subunit: Ga0080574_TMP1160; nitrite reductase [NAD(P)H] large subunit: Ga0080574_TMP1159. Alternatively: Ammonia + 3 NADP+ + 2 H2O <=> Nitrite + 3 NADPH + 3 H+ (R00789, EC 1.7.1.4). Catalysed by nitrite reductase [NAD(P)H] small subunit: Ga0080574_TMP1160; nitrite reductase [NAD(P)H] large subunit: Ga0080574_TMP1159.

Name of this pathway: Nitrogen cycle - Salipiger abyssi
KEGG pathway paby01310
Class: Pathway map

## Modules complete in this genome
* Assimilatory nitrate reduction, nitrate => ammonia (M00531)
